AGORA2 Cutibacterium acnes HL005PA4: Purine catabolism
Organism: Cutibacterium acnes HL005PA4
13 reactions and 14 genes.

- 5-amino-1-(5-phospho-D-ribosyl)imidazole-4-carboxylate + H+ -> 5-amino-1-(5-phospho-D-ribosyl)imidazole + CO2 in the cytosol. 5aizc decarboxylase (EC 4.1.1.21), encoded by (HMPREF9597_RS00185 and HMPREF9597_RS00190) or HMPREF9597_RS00190 or HMPREF9597_RS00185. MetaNetX MNXR81638.
- 5-Hydroxyisourate + H2O <-> 5-Hydroxy-2-oxo-4-ureido-2,5-dihydro-1H-imidazole-5-carboxylate + H+ in the cytosol. 5-Hydroxyisourate amidohydrolase, encoded by HMPREF9597_RS04785 or WP_002525001.1.
- Adenosine + H2O + H+ -> Inosine + Ammonium in the cytosol. Adenosine Deaminase (EC 3.5.4.4), encoded by WP_002519568.1 or HMPREF9597_RS10130. Rhea 24411; KEGG R01560; MetaNetX MNXR95432.
- Inosine + phosphate <-> Hypoxanthine + alpha-D-Ribose 1-phosphate in the cytosol. Purine-Nucleoside Phosphorylase (Inosine) (EC 2.4.2.1, 2.4.2.15), encoded by HMPREF9597_RS00275 or WP_002519602.1. Rhea 27649; KEGG R01863; MetaNetX MNXR103347.
- Deoxyinosine + phosphate <-> 2-Deoxy-D-ribose 1-phosphate + Hypoxanthine in the cytosol. Purine-Nucleoside Phosphorylase (Deoxyinosine) (EC 2.4.2.1, 2.4.2.4), encoded by HMPREF9597_RS00275 or WP_002519602.1. Rhea 27753; KEGG R02748; MetaNetX MNXR103348.
- 2-deoxyadenosine + phosphate <-> 2-Deoxy-D-ribose 1-phosphate + Adenine in the cytosol. Purine-Nucleoside Phosphorylase (Deoxyadenosine) (EC 2.4.2.1), encoded by HMPREF9597_RS00275 or WP_002519602.1. Rhea 27745; KEGG R02557; MetaNetX MNXR103344.
- Deoxyguanosine + phosphate <-> 2-Deoxy-D-ribose 1-phosphate + Guanine in the cytosol. Purine-Nucleoside Phosphorylase (Deoxyguanosine) (EC 2.4.2.1, 2.4.2.4), encoded by HMPREF9597_RS00275 or WP_002519602.1. Rhea 27741; KEGG R01969; MetaNetX MNXR103346.
- Guanine + H2O + H+ -> Ammonium + Xanthine in the cytosol. Guanine Deaminase (EC 3.5.4.3), encoded by WP_002519568.1 or HMPREF9597_RS10130. Rhea 14668; KEGG R01676; MetaNetX MNXR100464.
- Diphosphate + Xanthosine 5-phosphate <-> 5-Phospho-alpha-D-ribose 1-diphosphate + Xanthine in the cytosol. Xanthine phosphoribosyltransferase, reversible (EC 2.4.2.22, 2.4.2.8), encoded by HMPREF9597_RS07635 or HMPREF9597_RS03090. MetaNetX MNXR70076.
- Guanosine + phosphate <-> Guanine + alpha-D-Ribose 1-phosphate in the cytosol. Purine-Nucleoside Phosphorylase (Guanosine) (EC 2.4.2.1, 2.4.2.15), encoded by HMPREF9597_RS00275 or WP_002519602.1. Rhea 13236; KEGG R02147; MetaNetX MNXR103345.
- Nebularine + phosphate <-> Purine + alpha-D-Ribose 1-phosphate in the cytosol. Purine nucleoside:orthophosphate ribosyltransferase, encoded by WP_002519602.1.
- Adenosine + H2O -> Adenine + D-ribose in the cytosol. adenosine hydrolase (EC 3.2.2.8), encoded by WP_002519490.1 or HMPREF9597_RS09630. MetaNetX MNXR68287.
- H2O + IMP -> Inosine + phosphate in the cytosol. 5-Nucleotidase (IMP) (EC 3.1.3.5, 3.1.3.99), encoded by HMPREF9597_RS09715 or HMPREF9597_RS09720. Rhea 27721; KEGG R01126; MetaNetX MNXR102030.